1795.26 (emmamglass/ProbioticsAndWomensHealth): Pantothenate and CoA biosynthesis
Organism: Mycolicibacterium neoaurum
15 reactions and 17 genes.
The model file names no subsystems; reactions are grouped by the subsystem or pathway that their identifiers have in BiGG, VMH, KEGG or MetaCyc, so a group may be only a fragment of its pathway.
The model names genes by KEGG entries, such as myn:MyAD_24510. These are probably homologs, not this organism's own genes.

1. ATP:pantothenate 4'-phosphotransferase (rxn02128_c), EC 2.7.1.33, 2.7.1.34
   Pantetheine + ATP <=> Phosphopantetheine + ADP + H+  (cytosol)
   Genes: myn:MyAD_24510 or myn:MyAD_21075

2. Pantetheine-Phosphate Adenylyltransferase (rxn32643_c), EC 2.7.7.3
   ATP + Phosphopantetheine => PPi + Dephospho-CoA  (cytosol)
   Genes: rhoz:GXP67_34180 or myn:MyAD_10680

3. Dephospho-Coa Kinase (rxn33067_c), EC 2.7.1.24
   ATP + Dephospho-CoA => ADP + CoA + H+  (cytosol)
   Genes: myn:MyAD_17100

4. Dephospho-CoA nucleotidohydrolase (rxn02176_c), EC 3.6.1.9
   H2O + Dephospho-CoA <=> AMP + 2 H+ + Phosphopantetheine  (cytosol)
   Genes: nah:F5544_28270

5. ATP:pantothenate 4'-phosphotransferase (rxn03047_c), EC 2.7.1.33
   N-Pantothenoylcysteine + ATP <=> (R)-4'-Phosphopantothenoyl-L-cysteine + ADP + H+  (cytosol)
   Genes: myn:MyAD_24510 or myn:MyAD_21075

6. N-[(R)-4'-Phosphopantothenoyl]-L-cysteine carboxy-lyase (rxn02341_c), EC 4.1.1.36
   (R)-4'-Phosphopantothenoyl-L-cysteine + H+ => CO2 + Phosphopantetheine  (cytosol)
   Genes: myn:MyAD_12740

7. Acetolactate Synthase (rxn33164_c), EC 2.2.1.6
   2 Pyruvate + H+ => ALCTT + CO2  (cytosol)
   Genes: myn:MyAD_10400 or myn:MyAD_18040 or myn:MyAD_10395

8. 2,3-Dihydroxy-3-Methylbutanoate:Nadp+ Oxidoreductase (Isomerizing) (rxn33637_c), EC 1.1.1.86
   NADPH + H+ + ALCTT <=> 2,3-Dihydroxy-isovalerate + NADP  (cytosol)
   Genes: myn:MyAD_10405

9. 2,3-Dihydroxy-3-methylbutanoate hydro-lyase (rxn32553_c), EC 4.2.1.9
   2,3-Dihydroxy-isovalerate => H2O + 3-Methyl-2-oxobutanoate  (cytosol)
   Genes: myn:MyAD_13795 or myn:MyAD_01430

10. 3-CH3-2-OXOBUTANOATE-OH-CH3-XFER-RXN (rxn30578_c), EC 2.1.2.11
   H2O + 3-Methyl-2-oxobutanoate + 5-10-Methylenetetrahydrofolate <=> 2-Dehydropantoate + Tetrahydrofolate  (cytosol)
   Genes: myn:MyAD_17805

11. (R)-Pantoate:NADP+ 2-oxidoreductase (rxn37906_c), EC 1.1.1.169
   Pantoate + NADP <=> NADPH + H+ + 2-Dehydropantoate  (cytosol)
   Genes: mnv:MNVI_36400

12. CoA:apo-[acyl-carrier-protein] pantetheinephosphotransferase (rxn06023_c), EC 2.7.8.-, 2.7.8.7
   apo-ACP + CoA <=> Adenosine 3-5-bisphosphate + ACP  (cytosol)
   Genes: myn:MyAD_19465 or ahm:TL08_17625

13. ATP:pantothenate 4-phosphotransferase (R03018_c)
   PAN [extracellular] + H2O [cytosol] + ATP [cytosol] => ADP [cytosol] + Phosphate [cytosol] + H+ [cytosol] + PAN [cytosol]

14. ATP:pantothenate 4'-phosphotransferase (rxn12510_c), EC 2.7.1.33
   PAN + ATP <=> 4-phosphopantothenate + ADP + H+  (cytosol)
   Genes: myn:MyAD_24510 or myn:MyAD_21075

15. (R)-4'-Phosphopantothenate:L-Cysteine Ligase (rxn09177_c), EC 6.3.2.5
   4-phosphopantothenate + CTP + L-Cysteine => PPi + CMP + 2 H+ + (R)-4'-Phosphopantothenoyl-L-cysteine  (cytosol)
   Genes: myn:MyAD_12740

Genes: myn:MyAD_24510, myn:MyAD_21075, rhoz:GXP67_34180, myn:MyAD_10680, myn:MyAD_17805, myn:MyAD_10400, myn:MyAD_18040, myn:MyAD_10395, myn:MyAD_12740, myn:MyAD_10405, myn:MyAD_17100, myn:MyAD_19465, ahm:TL08_17625, myn:MyAD_13795, myn:MyAD_01430, nah:F5544_28270, mnv:MNVI_36400